Lysine degradation - Streptococcus suis SC84 (serotype 2)
KEGG pathway sss00310
Organism: Streptococcus suis SC84 (serotype 2) (Prokaryotes > Bacteria > Bacilli > Streptococcus)
Projected from a reference pathway through KEGG orthologs, so not all of it need apply to this organism.
Class: Metabolism > Amino acid metabolism

## Reactions
- Acetoacetyl-CoA => Acetyl-CoA. 2 Acetyl-CoA <=> CoA + Acetoacetyl-CoA (R00238, EC 2.3.1.9). Catalysed by acetyl-CoA C-acetyltransferase: atoB (SSUSC84_1481).
- Enzyme N6-(dihydrolipoyl)lysine => Enzyme N6-(lipoyl)lysine. Enzyme N6-(dihydrolipoyl)lysine + NAD+ <=> Enzyme N6-(lipoyl)lysine + NADH + H+ (R07618, EC 1.8.1.4). Catalysed by dihydrolipoyl dehydrogenase: acoL (SSUSC84_1659).
